Aminobenzoate degradation in an organism or community that the file does not name
Subsystem of SR_LR (itsamit/BovineGut), a genome-scale metabolic model of an organism or community that the file does not name. It holds 5 reactions and 5 genes.
The model file names no subsystems; reactions are grouped by the subsystem or pathway that their identifiers have in BiGG, VMH, KEGG or MetaCyc, so a group may be only a fragment of its pathway.

1. Acylamide aminohydrolase, EC 3.5.1.4
   Benzamide + H2O => Benzoate + NH3  (c0sr)
   Genes: fig|6666666.1104745.peg.2684

2. rxn07622, EC 3.7.1.-
   Dihydrophloroglucinol + H2O <=> 3-Hydroxy-5-oxohexanoate + H+  (c0sr)
   Genes: fig|6666666.1104745.peg.1707

3. 4 hydroxybenzoate carboxy lyase phenol forming, EC 4.1.1.61
   4-Hydroxybenzoate + H+ <=> Phenol + CO2  (c0sr)
   Genes: fig|6666666.1104745.peg.2290

4. Acylamide aminohydrolase, EC 3.5.1.4
   Benzamide + H2O => Benzoate + NH3  (c0lr)
   Genes: fig|6666666.1104740.peg.418

5. 4 hydroxybenzoate carboxy lyase phenol forming, EC 4.1.1.61
   4-Hydroxybenzoate + H+ <=> Phenol + CO2  (c0lr)
   Genes: fig|6666666.1104740.peg.1846